AGORA2 Clostridium botulinum CB11 1 1: O-glycan degradation
Organism: Clostridium botulinum CB11 1 1
5 reactions and 2 genes.

reaction | equation | compartment | EC | gene rule | PMID
GD1b synthase | CMP-N-acetyl-beta-neuraminate(2-) + ganglioside GM1 <=> CMP + GD1b + H+ | cytosol | - | H350_RS0109750 | -
GD2 synthase | N-Acetyl-D-galactosaminyl-1,4-beta-N-acetylneuraminyl-2,3-alpha-D- galactosyl-1,4-beta-D-glucosylceramide + CMP-N-acetyl-beta-neuraminate(2-) <=> CMP + GD2 + H+ | cytosol | - | H350_RS0109750 | -
GQ1 synthase | CMP-N-acetyl-beta-neuraminate(2-) + GT1a <=> CMP + GQ1 + H+ | cytosol | - | H350_RS0109750 | -
GT1b synthase | CMP-N-acetyl-beta-neuraminate(2-) + N-acetylneuraminosyl-D-galactosyl-N-acetyl-D-galactosaminyl-(N-acetylneuraminosyl)-D-galactosyl-D-glucosylceramide dianion <=> CMP + GT1b + H+ | cytosol | - | H350_RS0109750 | -
Sialidase, Cytosol (Neu2) | GT1b + H2O => N-acetylneuraminate + GD1b | cytosol | - | H350_RS0113135 | -

Genes: H350_RS0109750, H350_RS0113135